Reactions with no subsystem in Roseburia intestinalis (metagenomic species pangenome msp_0017) (part 2 of 3)
Subsystem of Gut microbiome atlas model msp_0017, a genome-scale metabolic model of Roseburia intestinalis (metagenomic species pangenome msp_0017). It holds 582 reactions.

reaction | equation | compartment | EC | gene rule | PMID
Phosphatidylserine syntase (n-C14:0) | L-Serine + CDP-1,2-ditetradecanoylglycerol => CMP + H+ + phosphatidylserine ditetradecanoyl | cytosol | 2.7.8.8 | - | -
CDP-diacylglycerol synthetase (n-C14:1) | CTP + 1,2-ditetradec-7-enoyl-sn-glycerol 3-phosphate <=> PPi + CDP-1,2-ditetradec-7-enoylglycerol | cytosol | 2.7.7.41 | - | -
Phosphatidylglycerol synthase (n-C14:1) | Glycerol-3-phosphate + CDP-1,2-ditetradec-7-enoylglycerol <=> CMP + Phosphatidylglycerophosphate ditetradec-7-enoyl | cytosol | 2.7.8.5 | - | -
phosphatidylglycerol phosphate phosphatase (n-C14:1) | H2O + Phosphatidylglycerophosphate ditetradec-7-enoyl => Phosphate + H+ + Phosphatidylglycerol ditetradec-7-enoyl | cytosol | 3.1.3.27 | - | -
Phosphatidylserine syntase (n-C14:1) | L-Serine + CDP-1,2-ditetradec-7-enoylglycerol => CMP + H+ + phosphatidylserine ditetradec-7-enoyl | cytosol | 2.7.8.8 | - | -
CDP-diacylglycerol synthetase (n-C16:0) | CTP + 1,2-dihexadecanoyl-sn-glycerol 3-phosphate <=> PPi + CDP-1,2-dihexadecanoylglycerol | cytosol | 2.7.7.41 | - | -
Phosphatidylglycerol synthase (n-C16:0) | Glycerol-3-phosphate + CDP-1,2-dihexadecanoylglycerol => CMP + Phosphatidylglycerophosphate dihexadecanoyl | cytosol | 2.7.8.5 | - | -
phosphatidylglycerol phosphate phosphatase (n-C16:0) | H2O + Phosphatidylglycerophosphate dihexadecanoyl => Phosphate + H+ + Phosphatidylglycerol dihexadecanoyl | cytosol | 3.1.3.27 | - | -
Phosphatidylserine syntase (n-C16:0) | L-Serine + CDP-1,2-dihexadecanoylglycerol => CMP + H+ + phosphatidylserine dihexadecanoyl | cytosol | 2.7.8.8 | - | -
CDP-diacylglycerol synthetase (n-C16:1) | CTP + 1,2-dihexadec-9-enoyl-sn-glycerol 3-phosphate <=> PPi + CDP-1,2-dihexadec-9-enoylglycerol | cytosol | 2.7.7.41 | - | -
Phosphatidylglycerol synthase (n-C16:1) | Glycerol-3-phosphate + CDP-1,2-dihexadec-9-enoylglycerol <=> CMP + Phosphatidylglycerophosphate dihexadec-9-enoyl | cytosol | 2.7.8.5 | - | -
phosphatidylglycerol phosphate phosphatase (n-C16:1) | H2O + Phosphatidylglycerophosphate dihexadec-9-enoyl => Phosphate + H+ + Phosphatidylglycerol dihexadec-9-enoyl | cytosol | 3.1.3.27 | - | -
cyclopropane fatty acid synthase (Phosphatidylglycerol, n-C16:0) | 2 S-Adenosyl-L-methionine + Phosphatidylglycerol dihexadec-9-enoyl => 2 S-Adenosyl-homocysteine + 2 H+ + cyclopropane phosphatidylglycerol dihexadec-9,10-cyclo-anoyl | cytosol | 2.1.1.79 | - | -
Phosphatidylserine syntase (n-C16:1) | L-Serine + CDP-1,2-dihexadec-9-enoylglycerol => CMP + H+ + phosphatidylserine dihexadec-9-enoyl | cytosol | 2.7.8.8 | - | -
CDP-diacylglycerol synthetase (n-C18:1) | CTP + 1,2-dioctadec-11-enoyl-sn-glycerol 3-phosphate <=> PPi + CDP-1,2-dioctadec-11-enoylglycerol | cytosol | 2.7.7.41 | - | -
Phosphatidylglycerol synthase (n-C18:1) | Glycerol-3-phosphate + CDP-1,2-dioctadec-11-enoylglycerol <=> CMP + Phosphatidylglycerophosphate dioctadec-11-enoyl | cytosol | 2.7.8.5 | - | -
phosphatidylglycerol phosphate phosphatase (n-C18:1) | H2O + Phosphatidylglycerophosphate dioctadec-11-enoyl => Phosphate + H+ + Phosphatidylglycerol dioctadec-11-enoyl | cytosol | 3.1.3.27 | - | -
cyclopropane fatty acid synthase (Phosphatidylglycerol, n-C18:0) | 2 S-Adenosyl-L-methionine + Phosphatidylglycerol dioctadec-11-enoyl => 2 S-Adenosyl-homocysteine + 2 H+ + cyclopropane phosphatidylglycerol dioctadec-11,12-cyclo-anoyl | cytosol | 2.1.1.79 | - | -
Phosphatidylserine syntase (n-C18:1) | L-Serine + CDP-1,2-dioctadec-11-enoylglycerol => CMP + H+ + phosphatidylserine dioctadec-11-enoyl | cytosol | 2.7.8.8 | - | -
ribonucleoside-triphosphate reductase (CTP) (flavodoxin) | CTP + flavodoxin (reduced) <=> H2O + dCTP + flavodoxin (oxidized) | cytosol | - | - | -
flavodoxin reductase (NADPH) | NADPH + H+ + flavodoxin (oxidized) <=> NADP + flavodoxin (reduced) | cytosol | 1.18.1.2 | - | -
ribonucleoside-triphosphate reductase (ATP) (flavodoxin) | ATP + flavodoxin (reduced) <=> H2O + dATP + flavodoxin (oxidized) | cytosol | - | - | -
rxn90003 | H+ + dATP + 3-Phosphoglycerate <=> dADP + 1,3-Bisphospho-D-glycerate | cytosol | 2.7.2.3 | - | -
3-Phospho-D-glyceroyl phosphate phosphohydrolase | H2O + 1,3-Bisphospho-D-glycerate => Phosphate + 2 H+ + 3-Phosphoglycerate | cytosol | 3.6.1.7 | - | -
rxn90002 | H+ + 3-Phosphoglycerate + dGTP <=> 1,3-Bisphospho-D-glycerate + dGDP | cytosol | 2.7.2.3 | - | -
mevalonate kinase (ctp) | CTP + Mevalonic acid => CDP + 5-phosphomevalonate | cytosol | 2.7.1.36 | - | -
phosphopantothenate-cysteine ligase | CTP + L-Cysteine + 4-phosphopantothenate => Phosphate + H+ + CDP + (R)-4'-Phosphopantothenoyl-L-cysteine | cytosol | 6.3.2.5 | - | -
peptide-methionine:thioredoxin-disulfide S-oxidoreductase | H2O + trdox + Peptide-L-methionine <=> trdrd + Peptide-L-methionine (R)-S-oxide | cytosol | 1.8.4.12 | - | -
2'-Deoxyribonucleoside diphosphate:oxidized-thioredoxin | trdrd + Ribonucleoside diphosphate => H2O + 2'-Deoxyribonucleoside diphosphate + trdox | cytosol | 1.17.4.1 | - | -
L-methionine:thioredoxin-disulfide S-oxidoreductase [L-methionine | H2O + L-Methionine + trdox <=> trdrd + L-Methionine (R)-S-oxide | cytosol | 1.8.4.14 | - | -
2'-Deoxyribonucleoside triphosphate:oxydized-thioredoxin | Ribonucleoside triphosphate + trdrd => H2O + 2'-Deoxyribonucleoside triphosphate + trdox | cytosol | 1.17.4.2 | - | -
acetyl-phosphate ammonia:thioredoxin disulfide | Phosphate + Glycine + 2 H+ + trdrd => H2O + NH3 + Acetylphosphate + trdox | cytosol | 1.21.4.2 | - | -
Ferredoxin:NADP+ oxidoreductase | NADP + H+ + Reducedferredoxin <=> NADPH + Oxidizedferredoxin | cytosol | 1.18.1.2 | - | -
Hydrogen-sulfide:ferredoxin oxidoreductase | 3 H2O + Selenide + 6 Oxidizedferredoxin <=> 6 H+ + Selenite + 6 Reducedferredoxin | cytosol | 1.8.7.1 | - | -
AMP,sulfite:(acceptor) oxidoreductase | AMP + Cytochrome c3+ + Selenite => 2 H+ + Cytochrome c2+ + Adenylylselenate | cytosol | 1.8.99.2 | - | -
AMP,sulfite:(acceptor) oxidoreductase | 2 Cytochrome c2+ + Adenylylselenate => AMP + 2 Cytochrome c3+ + Selenite | cytosol | 1.8.99.2 | - | -
ATP:adenylylsulfate 3'-phosphotransferase | ATP + Adenylylselenate <=> ADP + H+ + 3'-Phosphoadenylylselenate | cytosol | 2.7.1.25 | - | -
3-(indol-3-yl)pyruvate:ferredoxin oxidoreductase | CO2 + H+ + S-2-(Indol-3-yl)acetyl-CoA + Reducedferredoxin => CoA + Indolepyruvate + Oxidizedferredoxin | cytosol | 1.2.7.8 | - | -
rxn04286 | dTDP-4-oxo-6-deoxy-D-glucose <=> dTDP-3-oxo-6-deoxy-D-glucose | cytosol | - | - | -
Acetamide amidohydrolase | H2O + Acetamide => NH3 + Acetate | cytosol | 3.5.1.4 | - | -
D-Glucose-6-phosphate ketol-isomerase | D-glucose-6-phosphate <=> D-fructose-6-phosphate | cytosol | 5.3.1.9 | - | -
Pyrophosphate:D-fructose-6-phosphate 1-phosphotransferase | PPi + D-fructose-6-phosphate => Phosphate + H+ + D-fructose-1,6-bisphosphate | cytosol | 2.7.1.90 | - | -
D-Mannose-6-phosphate ketol-isomerase | D-mannose-6-phosphate <=> D-fructose-6-phosphate | cytosol | 5.3.1.8 | - | -
trans-1,2-dihydrobenzene-1,2-diol:NADP+ oxidoreductase | NADP + trans-1,2-Dihydrobenzene-1,2-diol => NADPH + H+ + Catechol | cytosol | 1.3.1.20 | - | -
Glycerophosphodiester glycerophosphohydrolase | H2O + Glycerophosphodiester => Alcohol + Glycerol-3-phosphate | cytosol | 3.1.4.46 | - | -
thiol-containing-reductant:hydroperoxide oxidoreductase | H2O + Alcohol + R-S-S-R => 2 RSH + ROOH | cytosol | 1.11.1.15 | - | -
thiol-containing-reductant:hydroperoxide oxidoreductase | 2 RSH + ROOH <=> H2O + ROH + R-S-S-R | cytosol | 1.11.1.15 | - | -
glycerol-3-phosphate acyltransferase (C12:0) | Glycerol-3-phosphate + Dodecanoyl-ACP => ACP + 1-dodecanoyl-sn-glycerol 3-phosphate | cytosol | 2.3.1.15 | - | -
tetradecanoyl-ACP:[acyl-carrier-protein] transferase | CoA + Myristoyl-ACP <=> Myristoyl-CoA + ACP | cytosol | 2.3.1.1 | - | -
myristoyl-glycerol-3-phosphate O-acyltransferase | Glycerol-3-phosphate + Myristoyl-CoA => CoA + 1-tetradecanoyl-sn-glycerol 3-phosphate | cytosol | 2.3.1.15 | - | -
1-tetradecanoyl-sn-glycerol 3-phosphate O-acyltransferase (n-C14:0) | Myristoyl-ACP + 1-tetradecanoyl-sn-glycerol 3-phosphate => ACP + 1,2-ditetradecanoyl-sn-glycerol 3-phosphate | cytosol | 2.3.1.51 | - | -
1-tetradec-7-enoyl-sn-glycerol 3-phosphate O-acyltransferase (n-C14:1) | Tetradecenoyl-ACP + 1-tetradec-7-enoyl-sn-glycerol 3-phosphate <=> ACP + 1,2-ditetradec-7-enoyl-sn-glycerol 3-phosphate | cytosol | 2.3.1.51 | - | -
1-octadec-7-enoyl-sn-glycerol 3-phosphate O-acyltransferase (n-C18:1) | Octadecenoyl-ACP + 1-octadec-11-enoyl-sn-glycerol 3-phosphate <=> ACP + 1,2-dioctadec-11-enoyl-sn-glycerol 3-phosphate | cytosol | 2.3.1.51 | - | -
glycerol-3-phosphate acyltransferase (C14:1) | Glycerol-3-phosphate + Tetradecenoyl-ACP <=> ACP + 1-tetradec-7-enoyl-sn-glycerol 3-phosphate | cytosol | 2.3.1.15 | - | -
glycerol-3-phosphate acyltransferase (C18:1) | Glycerol-3-phosphate + Octadecenoyl-ACP <=> ACP + 1-octadec-11-enoyl-sn-glycerol 3-phosphate | cytosol | 2.3.1.15 | - | -
b-ketoacyl synthetase (Iso-C13:0) | 6 NADPH + 9 H+ + 3 Malonyl-acyl-carrierprotein- + Iso-C7:0 ACP <=> 3 H2O + 6 NADP + 3 CO2 + 3 ACP + Iso-C13:0 ACP | cytosol | 2.3.1.41 | - | -
b-ketoacyl synthetase (Iso-C14:0) | 8 NADPH + 12 H+ + 4 Malonyl-acyl-carrierprotein- + Iso-C6:0 ACP <=> 4 H2O + 8 NADP + 4 CO2 + 4 ACP + Iso-C14:0 ACP | cytosol | 2.3.1.41 | - | -
b-ketoacyl synthetase (Iso-C15:0) | 8 NADPH + 12 H+ + 4 Malonyl-acyl-carrierprotein- + Iso-C7:0 ACP <=> 4 H2O + 8 NADP + 4 CO2 + 4 ACP + iso-C15:0 ACP | cytosol | 2.3.1.41 | - | -
b-ketoacyl synthetase (C15:0) | 10 NADPH + 15 H+ + 5 Malonyl-acyl-carrierprotein- + Fatty Acid (n-C5:0 ACP) <=> 5 H2O + 10 NADP + 5 CO2 + 5 ACP + pentadecanoyl-ACP (n-C15:0ACP) | cytosol | 2.3.1.41 | - | -
b-ketoacyl synthetase (Iso-C16:0) | 10 NADPH + 15 H+ + 5 Malonyl-acyl-carrierprotein- + Iso-C6:0 ACP <=> 5 H2O + 10 NADP + 5 CO2 + 5 ACP + Iso-C16:0 ACP | cytosol | 2.3.1.41 | - | -
b-ketoacyl synthetase (Iso-C17:0) | 10 NADPH + 15 H+ + 5 Malonyl-acyl-carrierprotein- + Iso-C7:0 ACP <=> 5 H2O + 10 NADP + 5 CO2 + 5 ACP + Iso-C17:0 ACP | cytosol | 2.3.1.41 | - | -
b-ketoacyl synthetase (C17:0) | 12 NADPH + 18 H+ + 6 Malonyl-acyl-carrierprotein- + Fatty Acid (n-C5:0 ACP) <=> 6 H2O + 12 NADP + 6 CO2 + 6 ACP + heptadecanoyl-ACP (n-C17:0ACP) | cytosol | 2.3.1.41 | - | -
Lysophospholipase L1 (2-acylglycerophosphotidate, n-C18:1) (periplasm) | H2O + 1-octadec-11-enoyl-sn-glycerol 3-phosphate => H+ + Glycerol-3-phosphate + octadecenoate | cytosol | 3.1.1.5 | - | -
glycerol-3-phosphate acyltransferase (C14:0) | Glycerol-3-phosphate + Myristoyl-ACP => ACP + 1-tetradecanoyl-sn-glycerol 3-phosphate | cytosol | 2.3.1.15 | - | -
Lysophospholipase L1 (2-acylglycerophosphotidate, n-C14:0) (periplasm) | H2O + 1-tetradecanoyl-sn-glycerol 3-phosphate => H+ + Glycerol-3-phosphate + Myristic acid | cytosol | 3.1.1.5 | - | -
glycerol-3-phosphate acyltransferase (C16:0) | Glycerol-3-phosphate + Palmitoyl-ACP => ACP + 1-hexadecanoyl-sn-glycerol 3-phosphate | cytosol | 2.3.1.15 | - | -
1-hexadecanoyl-sn-glycerol 3-phosphate O-acyltransferase (n-C16:0) | Palmitoyl-ACP + 1-hexadecanoyl-sn-glycerol 3-phosphate => ACP + 1,2-dihexadecanoyl-sn-glycerol 3-phosphate | cytosol | 2.3.1.51 | - | -
Phosphatidate phosphatase (n-C16:0) | H2O + 1,2-dihexadecanoyl-sn-glycerol 3-phosphate => Phosphate + H+ + 1,2-Diacyl-sn-glycerol dihexadecanoyl | cytosol | 3.1.3.4 | - | -
diacylglycerol kinase (n-C16:0) | ATP + 1,2-Diacyl-sn-glycerol dihexadecanoyl => ADP + 1,2-dihexadecanoyl-sn-glycerol 3-phosphate | cytosol | 2.7.1.107 | - | -
Lysophospholipase L1 (2-acylglycerophosphotidate, n-C16:0) (periplasm) | H2O + 1-hexadecanoyl-sn-glycerol 3-phosphate => H+ + Glycerol-3-phosphate + Palmitate | cytosol | 3.1.1.5 | - | -
glycerol-3-phosphate acyltransferase (C16:1) | Glycerol-3-phosphate + Hexadecenoyl-ACP => ACP + 1-hexadec-9-enoyl-sn-glycerol 3-phosphate | cytosol | 2.3.1.15 | - | -
1-hexadec-7-enoyl-sn-glycerol 3-phosphate O-acyltransferase (n-C16:1) | Hexadecenoyl-ACP + 1-hexadec-9-enoyl-sn-glycerol 3-phosphate => ACP + 1,2-dihexadec-9-enoyl-sn-glycerol 3-phosphate | cytosol | 2.3.1.51 | - | -
Phosphatidate phosphatase (n-C16:1) | H2O + 1,2-dihexadec-9-enoyl-sn-glycerol 3-phosphate => Phosphate + H+ + 1,2-Diacyl-sn-glycerol dihexadec-9-enoyl | cytosol | 3.1.3.4 | - | -
diacylglycerol kinase (n-C16:1) | ATP + 1,2-Diacyl-sn-glycerol dihexadec-9-enoyl => ADP + 1,2-dihexadec-9-enoyl-sn-glycerol 3-phosphate | cytosol | 2.7.1.107 | - | -
Lysophospholipase L1 (2-acylglycerophosphotidate, n-C16:1) (periplasm) | H2O + 1-hexadec-9-enoyl-sn-glycerol 3-phosphate => H+ + Glycerol-3-phosphate + hexadecenoate | cytosol | 3.1.1.5 | - | -
glycerol-3-phosphate acyltransferase (C18:0) | Glycerol-3-phosphate + Octadecanoyl-ACP => ACP + 1-octadecanoyl-sn-glycerol 3-phosphate | cytosol | 2.3.1.15 | - | -
1-octadecanoyl-sn-glycerol 3-phosphate O-acyltransferase (n-C18:0) | Octadecanoyl-ACP + 1-octadecanoyl-sn-glycerol 3-phosphate => ACP + 1,2-dioctadecanoyl-sn-glycerol 3-phosphate | cytosol | 2.3.1.51 | - | -
Lysophospholipase L1 (2-acylglycerophosphotidate, n-C18:0) (periplasm) | H2O + 1-octadecanoyl-sn-glycerol 3-phosphate => H+ + Glycerol-3-phosphate + ocdca | cytosol | 3.1.1.5 | - | -
palmitoyl-glycerol-3-phosphate O-acyltransferase | Glycerol-3-phosphate + Palmitoyl-CoA => CoA + 1-hexadecanoyl-sn-glycerol 3-phosphate | cytosol | 2.3.1.15 | - | -
palmitoyl-1-acylglycerol-3-phosphate O-acyltransferase | Palmitoyl-CoA + 1-hexadecanoyl-sn-glycerol 3-phosphate => CoA + 1,2-dihexadecanoyl-sn-glycerol 3-phosphate | cytosol | 2.3.1.51 | - | -
myristoyl-1-acylglycerol-3-phosphate O-acyltransferase | Myristoyl-CoA + 1-tetradecanoyl-sn-glycerol 3-phosphate => CoA + 1,2-ditetradecanoyl-sn-glycerol 3-phosphate | cytosol | 2.3.1.51 | - | -
Phosphatidate phosphatase (n-C14:0) | H2O + 1,2-ditetradecanoyl-sn-glycerol 3-phosphate => Phosphate + H+ + 1,2-Diacyl-sn-glycerol ditetradecanoyl | cytosol | 3.1.3.4 | - | -
diacylglycerol kinase (n-C14:0) | ATP + 1,2-Diacyl-sn-glycerol ditetradecanoyl => ADP + 1,2-ditetradecanoyl-sn-glycerol 3-phosphate | cytosol | 2.7.1.107 | - | -
Lysophospholipase L1 (2-acylglycerophosphotidate, n-C14:1) (periplasm) | H2O + 1-tetradec-7-enoyl-sn-glycerol 3-phosphate => H+ + Glycerol-3-phosphate + tetradecenoate | cytosol | 3.1.1.5 | - | -
fatty-acid-CoA ligase (tetradecenoate transport via vectoral Co-A coupling) | ATP + CoA + H+ + tetradecenoate => PPi + AMP + Tetradecenoyl-CoA | cytosol | 6.2.1.3 | - | -
Phosphatidate phosphatase (n-C18:1) | H2O + 1,2-dioctadec-11-enoyl-sn-glycerol 3-phosphate => Phosphate + H+ + 1,2-Diacyl-sn-glycerol dioctadec-11-enoyl | cytosol | 3.1.3.4 | - | -
diacylglycerol kinase (n-C18:1) | ATP + 1,2-Diacyl-sn-glycerol dioctadec-11-enoyl => ADP + 1,2-dioctadec-11-enoyl-sn-glycerol 3-phosphate | cytosol | 2.7.1.107 | - | -
Phosphatidate phosphatase (n-C14:1) | H2O + 1,2-ditetradec-7-enoyl-sn-glycerol 3-phosphate => Phosphate + H+ + 1,2-Diacyl-sn-glycerol ditetradec-7-enoyl | cytosol | 3.1.3.4 | - | -
diacylglycerol kinase (n-C14:1) | ATP + 1,2-Diacyl-sn-glycerol ditetradec-7-enoyl => ADP + 1,2-ditetradec-7-enoyl-sn-glycerol 3-phosphate | cytosol | 2.7.1.107 | - | -
1-tetradecanoyl-sn-glycerol 3-phosphate O-acyltransferase (n-C12:0) | Dodecanoyl-ACP + 1-dodecanoyl-sn-glycerol 3-phosphate => ACP + 1,2-didodecanoyl-sn-glycerol 3-phosphate | cytosol | 2.3.1.51 | - | -
Phosphatidate phosphatase (n-C12:0) | H2O + 1,2-didodecanoyl-sn-glycerol 3-phosphate => Phosphate + H+ + 1,2-Diacyl-sn-glycerol didodecanoyl | cytosol | 3.1.3.4 | - | -
diacylglycerol kinase (n-C12:0) | ATP + 1,2-Diacyl-sn-glycerol didodecanoyl => ADP + 1,2-didodecanoyl-sn-glycerol 3-phosphate | cytosol | 2.7.1.107 | - | -
Lysophospholipase L1 (2-acylglycerophosphotidate, n-C12:0) (periplasm) | H2O + 1-dodecanoyl-sn-glycerol 3-phosphate => H+ + Glycerol-3-phosphate + ddca | cytosol | 3.1.1.5 | - | -
fatty-acid-CoA ligase (dodecanoate transport via vectoral Co-A coupling) | ATP + CoA + H+ + ddca => PPi + AMP + Lauroyl-CoA | cytosol | 6.2.1.3 | - | -
Glycerone phosphate phosphohydrolase (alkaline optimum) | H2O + Glycerone-phosphate => Phosphate + H+ + Glycerone | cytosol | 3.1.3.1 | - | -
Dethiobiotin:sulfur sulfurtransferase | 2 S + Dethiobiotin => BIOT + H2S | cytosol | 2.8.1.6 | - | -
Biotin:apo-[acetyl-CoA:carbondioxide ligase (ADP-forming)] ligase | ATP + H+ + BIOT + Apo-[acetyl-CoA carboxylase] => PPi + AMP + Holo-[acetyl-CoA carboxylase] | cytosol | 6.3.4.15 | - | -
D-Galactose:NAD+ 1-oxidoreductase | NADH + Dulcose => NAD + 3 H+ + Galactose | cytosol | 1.1.1.21 | - | -
aldose-1-epimerase | beta D-Galactose <=> Galactose | cytosol | 5.1.3.3 | - | -
D-Galactose:NADP+ 1-oxidoreductase | NADPH + Dulcose => NADP + 3 H+ + Galactose | cytosol | 1.1.1.21 | - | -
2-Methylpropanoyl-CoA CoA-carbonylmutase | Isobutyryl-CoA <=> Butyryl-CoA | cytosol | 5.4.99.13 | - | -
sn-Glycero-3-phospho-1-inositol glycerophosphohydrolase | H2O + sn-glycero-3-Phospho-1-inositol => Glycerol-3-phosphate + L-Inositol | cytosol | 3.1.4.44, 3.1.4.46 | - | -
5-Methyltetrahyfrofolate:(acceptor) oxidoreductase | 5-10-Methylenetetrahydrofolate + FADH2 <=> FAD + 5-Methyltetrahydrofolate | cytosol | 1.5.1.20, 1.7.99.5 | - | -
Phenol sulfate sulfohydrolase | H2O + Arylsulfate => Sulfate + H+ + Phenol | cytosol | 3.1.6.1 | - | -
Sulfate adenyltransferase | H2O + ATP + GTP + Sulfate => Phosphate + PPi + GDP + APS | cytosol | 2.7.7.4 | - | -
S-(5-deoxy-D-ribos-5-yl)-L-homocysteine homocysteine-lyase | H2O + S-Ribosylhomocysteine => D-Ribose + Homocysteine | cytosol | 4.4.1.21 | - | -
N-D-ribosylpurine ribohydrolase | H2O + Nebularine <=> D-Ribose + Purine | cytosol | 3.2.2.1 | - | -
Purine nucleoside:orthophosphate ribosyltransferase | Phosphate + H+ + Nebularine <=> Purine + Ribose 1-phosphate | cytosol | 2.4.2.1 | - | -
Pyrimidine-nucleoside:orthophosphate alpha-D-ribosyltransferase | Phosphate + N-D-Ribosylpyrimidine <=> Pyrimidine + Ribose 1-phosphate | cytosol | 2.4.2.2 | - | -
citrate hydro-lyase | Citrate <=> Isocitrate | cytosol | 4.2.1.3 | - | -
Cellobiose 2-epimerase | CELB <=> D-Glucosyl-D-mannose | cytosol | 5.1.3.11 | - | -
Lactose 6-phosphate galactohydrolase | H2O + Lactose-6-phosphate => Phosphate + H+ + LACT | cytosol | 3.2.1.23 | - | -
Lactose galactohydrolase | H2O + LACT => D-Glucose + Galactose | cytosol | 3.2.1.108, 3.2.1.23 | - | -
xylose isomerase | D-Glucose <=> D-Fructose | cytosol | 5.3.1.5 | - | -
ATP:D-fructose 6-phosphotransferase | ATP + D-Fructose => ADP + D-fructose-6-phosphate | cytosol | 2.7.1.1, 2.7.1.4 | - | -
Amylomaltase (maltohexaose) | Maltose + Maltohexaose <=> D-Glucose + Maltoheptaose | cytosol | 2.4.1.25 | - | -
Glucokinase | ATP + D-Glucose => ADP + beta-D-Glucose 6-phosphate | cytosol | 2.7.1.2 | - | -
beta-glucosidase (methyl-alpha-D-glucoside) | H2O + alpha-Methyl-D-glucoside <=> D-Glucose + Methanol | cytosol | 3.2.1.21 | - | -
beta-glucosidase | H2O + beta-Methylglucoside <=> D-Glucose + Methanol | cytosol | 3.2.1.21 | - | -
Protein-L-glutamate-O4-methyl-ester acylhydrolase | H2O + Protein glutamate methyl ester <=> H+ + Methanol + Protein glutamate | cytosol | 3.1.1.61 | - | -
S-Adenosyl-L-methionine:protein-L-glutamate O-methyltransferase | S-Adenosyl-L-methionine + Protein glutamate => S-Adenosyl-homocysteine + Protein glutamate methyl ester | cytosol | 2.1.1.80 | - | -
butanoate:NAD+ delta2-oxidoreductase | NADH + H+ + 2-Butenoate => NAD + Butyrate | cytosol | 1.3.1.31 | - | -
Dihydrolipoamide:NAD+ oxidoreductase | NAD + Dihydrolipoamide <=> NADH + H+ + Lipoamide | cytosol | 1.8.1.4 | - | -
glycine-cleavage complex (lipoamide), mitochondrial | Glycine + H+ + Lipoamide <=> CO2 + S-aminomethyldihydrolipoamide | cytosol | 1.4.4.2 | - | -
Isomaltose 6-alpha-D-glucanohydrolase | H2O + Brachiose => 2 D-Glucose | cytosol | 3.2.1.10 | - | -
N-Acyl-O-acetylneuraminate O-acetylesterase | H2O + N-Acetyl-O-acetylneuraminate => Acetate + H+ + Neu5Ac | cytosol | 3.1.1.53 | - | -
UDPglucose:sterol 3-O-beta-D-glucosyltransferase | UDP-glucose + Sterol <=> UDP + Sterol 3-beta-D-glucoside | cytosol | 2.4.1.173 | - | -
Pyrimidine-5'-nucleotide phosphoribo(deoxyribo)hydrolase | H2O + Pyrimidine 5'-nucleotide => 3 H+ + ribose-5-phosphate + Pyrimidine | cytosol | 3.2.2.10 | - | -
ATP:streptomycin 3''-adenylyltransferase | ATP + Streptomycin => PPi + 3''-Adenylylstreptomycin | cytosol | 2.7.7.47 | - | -
Shikimate:NADP+ 5-oxidoreductase | NADPH + H+ + 5-Dehydroshikimate => NADP + Shikimate | cytosol | 1.1.1.25 | - | -
Lactaldehyde:NAD+ 1-oxidoreductase | NADH + H+ + 2-Oxopropanal => NAD + Lactaldehyde | cytosol | 1.1.1.21 | - | -
Propane-1,2-diol:NAD+ 1-oxidoreductase | NADPH + H+ + Lactaldehyde => NADP + 1,2-Propanediol | cytosol | 1.1.1.21 | - | -
2-Acyl-sn-glycero-3-phosphocholine acylhydrolase | H2O + 3-Lysolecithin => Carboxylic acid + H+ + Glycerophosphocholine | cytosol | 3.1.1.5 | - | -
(R)-10-Hydroxystearate 10-hydro-lyase | H2O + Oleate => (R)-10-Hydroxystearate | cytosol | 4.2.1.53 | - | -
D-O-Phosphoserine phosphohydrolase | H2O + D-O-Phosphoserine => Phosphate + H+ + D-Serine | cytosol | 3.1.3.3 | - | -
dTDPglucose 4-epimerase | dTDPglucose <=> dTDP-galactose | cytosol | 5.1.3.2 | - | -
2-Acetolactate methylmutase | 2-Oxo-3-hydroxyisovalerate => ALCTT | cytosol | 5.4.99.3, 1.1.1.86 | - | -
3'-Ribonucleotide phosphohydrolase | H2O + 3'-Ribonucleotide => Phosphate + H+ + Ribonucleoside | cytosol | 3.1.3.6 | - | -
(2R,3S)-2,3-dimethylmalate hydro-lyase (dimethylmaleate-forming) | (2R,3S)-2,3-Dimethylmalate <=> H2O + Dimethylmaleic acid | cytosol | 4.2.1.85 | - | -
Nucleoside-2',3'-cyclic-phosphate 3'-nucleotidohydrolase | H2O + 2',3'-Cyclic nucleotide => Nucleoside 3'-phosphate | cytosol | 3.1.4.16 | - | -
Galactosylglycerol galactohydrolase | H2O + Galactosylglycerol => Glycerol + Galactose | cytosol | 3.2.1.23 | - | -
(S,S)-Butane-2,3-diol:NAD+ oxidoreductase | NAD + (S,S)-2,3-Butanediol <=> NADH + H+ + (S)-Acetoin | cytosol | 1.1.1.76 | - | -
Digalactosylceramide galactohydrolase | H2O + Digalactosylceramide => Galactose + Cerebroside | cytosol | 3.2.1.22 | - | -
N-Acetylmuramoyl-Ala amidohydrolase | H2O + N-Acetylmuramoyl-Ala <=> L-Alanine + N-Acetyl-D-muramoate | cytosol | 3.5.1.28 | - | -
N-Acetylmuramoyl-Ala amidohydrolase | H2O + N-Acetylmuramoyl-Ala <=> L-Alanine + N-Acetylmuramate | cytosol | 3.5.1.28 | - | -
Trihexosylceramide N-acetylhexosaminohydrolase | H2O + Globoside => N-Acetyl-D-chondrosamine + Trihexosylceramide | cytosol | 3.2.1.52 | - | -
3-Phospho-D-erythronate hydro-lyase | 3-Phospho-D-erythronate <=> H2O + Phosphoenol-4-deoxy-3-tetrulosonate | cytosol | 4.2.1.11 | - | -
(S)-4-Amino-5-oxopentanoate:NADP+ 5-oxidoreductase | NADP + Phosphate + L-Glutamate1-semialdehyde <=> NADPH + L-Glutamyl 1-phosphate | cytosol | 1.2.1.41 | - | -
Androstan-3alpha,17beta-diol:NAD+ oxidoreductase | NADH + H+ + Androstanolone => NAD + Androstan-3alpha,17beta-diol | cytosol | 1.1.1.53 | - | -
Glycodeoxycholate amidohydrolase | H2O + Glycodeoxycholate <=> Glycine + Deoxycholate | cytosol | 3.5.1.24 | - | -
Taurodeoxycholate amidohydrolase | H2O + Taurodeoxycholate <=> Taurine + Deoxycholate | cytosol | 3.5.1.24 | - | -
1-(1-Alkenyl)-sn-glycero-3-phosphocholine acylhydrolase | H2O + 1-Alkenylglycerophosphocholine => H+ + Glycerophosphocholine + Alkenate | cytosol | 3.1.1.5 | - | -
UDPgalactose:beta-D-galactosyl-1,4-N-acetyl-D-glucosamine | UDP-galactose + N-Acetyllactosamine <=> UDP + alpha-D-Galactosyl-1,3-beta-D-galactosyl-1,4-N-acetyl-D-glucosamine | cytosol | 2.4.1.87 | - | -
UDPgalactose:beta-D-galactosyl-beta-1,4-N-acetyl-D-glucosaminyl- | UDP-galactose + beta-D-Galactosyl-beta-1,4-N-acetyl-D-glucosaminylglycopeptide <=> UDP + alpha-D-Galactosyl-1,3-D-galactosylbeta-1,4-N-acetyglucosaminyl- glycopeptide | cytosol | 2.4.1.87 | - | -
ATP:L-methione S-adenosyltransferase | H2O + ATP + Selenomethionine <=> Phosphate + PPi + Se-Adenosylselenomethionine | cytosol | 2.5.1.6 | - | -
dTDP-6-deoxy-L-mannose:NADP+ 4-oxidoreductase | NADPH + H+ + GDP-4-oxo-L-rhamnose => NADP + GDP-L-rhamnose | cytosol | 1.1.1.133 | - | -
rxn03282 | NAD + 5beta-Cholestane-3alpha,7alpha,26-triol <=> NADH + H+ + 3alpha,7alpha-Dihydroxy-5beta-cholestan-26-al | cytosol | 1.1.1.1 | - | -
Se-Adenosylselenohomocysteine hydrolase | H2O + Se-Adenosylselenohomocysteine <=> Adenosine + Selenohomocysteine | cytosol | 3.3.1.1 | - | -
Bilirubin beta-diglucuronide glucuronosohydrolase | 2 H2O + 4 H+ + Bilirubin-bisglucuronoside => 2 Glucuronate + D-Urobilinogen | cytosol | 3.2.1.31 | - | -
ATP:D-glucuronate 1-phosphotransferase | ATP + Glucuronate => ADP + D-Glucuronate 1-phosphate | cytosol | 2.7.1.43 | - | -
Bilirubin beta-diglucuronide glucuronosohydrolase | 2 H2O + 6 H+ + Bilirubin-bisglucuronoside + Donor <=> 2 Glucuronate + D-Urobilinogen + Oxidized donor | cytosol | 1.-.-.-, 3.2.1.31 | - | -
Undecaprenyl-diphospho-N-acetylmuramoyl-(N-acetylglucosamine)- | ATP + NH3 + Undecaprenyl-diphospho-N-acetylmuramoyl--N-acetylglucosamine-L-ala-D-glu-meso-2-6-diaminopimeloyl-D-ala-D-ala => ADP + Phosphate + H+ + Undecaprenyl-diphospho-N-acetylmuramoyl-(N-acetylglucosamine)-L-alanyl-D-glutaminyl-meso-2,6-diaminopimeloyl-D-alanyl-D-alanine | cytosol | 6.3.1.2 | - | -
Gal-beta1->3GalNAc-beta1->4Gal-beta1->4Glc-beta1->1'Cer | H2O + GA1 => Galactose + GA2 | cytosol | 3.2.1.23 | - | -
beta-D-Galactosyl-1,4-beta-D-glucosylceramide | H2O + GA2 => N-Acetyl-D-chondrosamine + LacCer | cytosol | 3.2.1.52 | - | -
Acylneuraminyl hydrolase | H2O + GQ1 => Neu5Ac + GT1b | cytosol | 3.2.1.18 | - | -
rxn03467 | H2O + GT1b => Neu5Ac + GD1b | cytosol | 3.2.1.18 | - | -
rxn03548 | trans-3-Chloro-2-propene-1-ol => 2 H+ + 3-Chloroallyl aldehyde | cytosol | 1.1.1.1 | - | -
rxn03549 | cis-3-Chloro-2-propene-1-ol => 2 H+ + 3-Chloroallyl aldehyde | cytosol | 1.1.1.1 | - | -
2-Hydroxy-5-methyl-cis,cis-muconic semialdehyde formylhydrolase | H2O + 2-Hydroxy-5-methyl-cis,cis-muconic semialdehyde => Formate + H+ + 2-Oxohex-trans-4-enoate | cytosol | 3.7.1.9 | - | -
Formyl-L-methionyl peptide amidohydrolase | H2O + Formyl-L-methionyl peptide <=> Formate + H+ + Methionyl peptide | cytosol | 3.5.1.88 | - | -
beta-D-Galactopyranosyl-(13)-N-acetyl-D-hexosamine:phosphate | Phosphate + H+ + Lacto-N-biose <=> N-Acetyl-D-glucosamine + D-Galactose 1-phosphate | cytosol | 2.4.1.211 | - | -
D-galactose 1-phosphatase | H2O + D-Galactose 1-phosphate => Phosphate + H+ + Galactose | cytosol | 3.1.3.10 | - | -
trans-hexaprenyltranstransferase | Isopentenyldiphosphate + all-trans-Hexaprenyl diphosphate => PPi + all-trans-Heptaprenyl diphosphate | cytosol | 2.5.1.30 | - | -
S-adenosyl-L-methionine:(E)-prop-1-ene-1,2,3-tricarboxylate | S-Adenosyl-L-methionine + trans-Aconitate => S-Adenosyl-homocysteine + (E)-3-(Methoxycarbonyl)pent-2-enedioate | cytosol | 2.1.1.144 | - | -
L-serine:NADP+ 3-oxidoreductase | NADPH + H+ + 2-Aminomalonate semialdehyde => NADP + L-Serine | cytosol | 1.1.1.276 | - | -
2,3-Dihydroxybenzoate:L-serine ligase | ATP + L-Serine + 2,3-Dihydroxybenzoate => ADP + Phosphate + H+ + 2,3-Dihydroxy-N-benzoyl-L-serine | cytosol | 6.3.2.14 | - | -
2,3-Dihydroxybenzoate:L-serine ligase | ATP + L-Serine + 2,3-Dihydroxybenzoate => PPi + AMP + 2,3-Dihydroxy-N-benzoyl-L-serine | cytosol | 6.3.2.14 | - | -
Phosphatidylserine syntase (Ecoli) | L-Serine + CDP-diacylglycerol => CMP + phosphatidylserine (Ecoli) | cytosol | 2.7.8.8 | - | -
ferreirin:NADP+ oxidoreductase | NADPH + H+ + Dehydroferreirin <=> NADP + Ferreirin | cytosol | 1.3.1.45 | - | -
rxn04866 | NADPH + H+ + GDP-4-keto-6-L-deoxygalactose => NADP + GDP-L-fucose | cytosol | 1.1.1.271 | - | -
L-iditol:NAD+ 2-oxidoreductase | NADH + H+ + L-Sorbose => NAD + L-Iditol | cytosol | 1.1.1.14 | - | -
CoA:NADP+ oxidoreductase | NADPH + H+ + CoA-disulfide => NADP + 2 CoA | cytosol | 1.8.1.14 | - | -
di-trans,poly-cis-decaprenyl-diphosphate:isopentenyl-diphosphate | Isopentenyldiphosphate + all trans Decaprenyl diphosphate => PPi + Bactoprenyl diphosphate | cytosol | 2.5.1.31 | - | -
murein polymerizing transglycosylase 2 (three linked units) | Undecaprenyl-diphospho-N-acetylmuramoyl--N-acetylglucosamine-L-ala-D-glu-meso-2-6-diaminopimeloyl-D-ala-D-ala + two linked disacharide pentapeptide murein units (uncrosslinked, middle of chain) <=> Bactoprenyl diphosphate + three linked disacharide pentapeptide murein units (uncrosslinked, middle of chain) | cytosol | - | - | -
murein crosslinking transpeptidase 1A:(A2pm->D-ala) (periplasm) | three linked disacharide pentapeptide murein units (uncrosslinked, middle of chain) <=> 2 D-Alanine + three disacharide linked murein units (pentapeptide crosslinked tetrapeptide (A2pm->D-ala) tetrapeptide corsslinked tetrapeptide (A2pm->D-ala)) (middle of chain) | cytosol | - | - | -
murein D,D-carboxypeptidase (murein5px4p) (periplasm) | H2O + two disacharide linked murein units, pentapeptide crosslinked tetrapeptide (A2pm->D-ala) (middle of chain) <=> D-Alanine + two disacharide linked murein units, tetrapeptide corsslinked tetrapeptide (A2pm->D-ala) (middle of chain) | cytosol | 3.4.16.4 | - | -
murein D,D-carboxypeptidase (murein5px4px4p) (periplasm) | H2O + three disacharide linked murein units (pentapeptide crosslinked tetrapeptide (A2pm->D-ala) tetrapeptide corsslinked tetrapeptide (A2pm->D-ala)) (middle of chain) <=> D-Alanine + three disacharide linked murein units (tetrapeptide crosslinked tetrapeptide (A2pm->D-ala) & tetrapeptide corsslinked tetrapeptide (A2pm->D-ala)) (middle of chain) | cytosol | 3.4.16.4 | - | -
murein D,D-carboxypeptidase (murein5p5p) (periplasm) | H2O + two linked disacharide pentapeptide murein units (uncrosslinked, middle of chain) <=> D-Alanine + two linked disacharide pentapeptide and tetrapeptide murein units (uncrosslinked, middle of chain) | cytosol | 3.4.16.4 | - | -
murein D,D-carboxypeptidase (murein5p4p) (periplasm) | H2O + two linked disacharide pentapeptide and tetrapeptide murein units (uncrosslinked, middle of chain) <=> D-Alanine + two linked disacharide tetrapeptide murein units (uncrosslinked, middle of chain) | cytosol | 3.4.16.4 | - | -
murein D,D-carboxypeptidase (murein5p3p) (periplasm) | H2O + two linked disacharide pentapeptide and tripeptide murein units (uncrosslinked, middle of chain) <=> D-Alanine + two linked disacharide tetrapeptide and tripeptide murein units (uncrosslinked, middle of chain) | cytosol | 3.4.16.4 | - | -
murein L,D-carboxypeptidase (murein4p4p) (periplasm) | H2O + two linked disacharide tetrapeptide murein units (uncrosslinked, middle of chain) <=> D-Alanine + two linked disacharide tetrapeptide and tripeptide murein units (uncrosslinked, middle of chain) | cytosol | 3.4.17.13 | - | -
murein L,D-carboxypeptidase (murein4p3p) (periplasm) | H2O + two linked disacharide tetrapeptide and tripeptide murein units (uncrosslinked, middle of chain) <=> D-Alanine + two linked disacharide tripeptide murein units (uncrosslinked, middle of chain) | cytosol | 3.4.17.13 | - | -
D-alanine-poly(phosphoribitol) ligase | 45 ATP + 45 D-Alanine + Prenol-45n teichoic acid => 45 PPi + 45 AMP + Prenol-45n teichoic acid-alanine substituted | cytosol | 6.1.1.13 | - | -
Teichoic acid (D-alanine substituted) export | Prenol-45n teichoic acid-alanine substituted + Peptidoglycan polymer (n-1 subunits) => Undecaprenylphosphate + glycerol teichoic acid (n=45), linked, D-ala substituted | cytosol | 3.6.3.40 | - | -
murein D,D-endopeptidase (murein5px4p) (periplasm) | H2O + two disacharide linked murein units, pentapeptide crosslinked tetrapeptide (A2pm->D-ala) (middle of chain) <=> two linked disacharide pentapeptide and tetrapeptide murein units (uncrosslinked, middle of chain) | cytosol | - | - | -
5'-ribonucleotide phosphohydrolase | H2O + 5'-Ribonucleotide => Phosphate + H+ + Ribonucleoside | cytosol | 3.1.3.5 | - | -
Chloride:hydrogen-peroxide oxidoreductase | H2O2 + 2 Cl- + 2 RH <=> 2 H2O + 2 RCl | cytosol | 1.11.1.10 | - | -
Acyl-CoA hydrolase | H2O + Acyl-CoA => CoA + Carboxylic acid + H+ | cytosol | 3.1.2.18, 3.1.2.19, 3.1.2.20 | - | -
Acyl phosphate phosphohydrolase | H2O + Acyl phosphate => Phosphate + Carboxylic acid + 2 H+ | cytosol | 3.6.1.7 | - | -
Secondary_alcohol:NAD+ oxidoreductase | NADH + H+ + Ketone => NAD + Secondary alcohol | cytosol | 1.1.1.1 | - | -
primary_alcohol:NADP+ oxidoreductase | NADPH + H+ + RCHO => NADP + 1-Alcohol | cytosol | 1.1.1.2, 1.1.1.71 | - | -
1-Haloalkane halidohydrolase | H2O + 1-Haloalkane <=> H+ + 1-Alcohol + Halide | cytosol | 3.8.1.5 | - | -
(S)-2-haloacid halidohydrolase | H2O + (S)-2-Haloacid <=> 2 H+ + Halide + (R)-2-Hydroxyacid | cytosol | 3.8.1.2, 3.8.1.10 | - | -
Orthophosphoric-monoester phosphohydrolase (alkaline optimum) | H2O + Phosphate monoester => Phosphate + Alcohol + H+ | cytosol | 3.1.3.1, 3.1.3.2 | - | -